193567.3 (emmamglass/PATHGENN): Benzoate degradation
Organism: Streptococcus pyogenes SSI-1
3 reactions and 3 genes.
The model file names no subsystems; reactions are grouped by the subsystem or pathway that their identifiers have in BiGG, VMH, KEGG or MetaCyc, so a group may be only a fragment of its pathway.
The model names genes by KEGG entries, such as too:C7K38_03785. These are probably homologs, not this organism's own genes.

1. Catechol:oxygen 2,3-oxidoreductase(decyclizing) (rxn00587_c), EC 1.13.11.2
   Catechol + O2 => 2-Hydroxymuconic semialdehyde + H+  (cytosol)
   Genes: too:C7K38_03785 or spg:SpyM3_1789

2. 2,3-dihydroxybenzenesulfonate 2,3-dioxygenase (rxn07602_c), EC 1.13.11.2
   3-Sulfocatechol + H2O + O2 => 2-Hydroxymuconate + 2 H+ + Sulfite  (cytosol)
   Genes: too:C7K38_03785 or spg:SpyM3_1789

3. 4-oxalocrotonate tautomerase (rxn02788_c), EC 5.3.2.-, 5.3.2.6
   2-Hydroxymuconate <=> 4-Oxalocrotonate  (cytosol)
   Genes: spy:SPy_1139

Genes: too:C7K38_03785, spg:SpyM3_1789, spy:SPy_1139